Pathway: Lysine degradation - Shigella dysenteriae Sd197
KEGG pathway sdy00310
Organism: Shigella dysenteriae Sd197 (Prokaryotes > Bacteria > Enterobacteria > Shigella)
Derived from the reference map by orthology, which does not show that the pathway is active here.
Class: Metabolism > Amino acid metabolism

Reactions:
Crotonoyl-CoA => (S)-3-Hydroxybutanoyl-CoA. (S)-3-Hydroxybutanoyl-CoA <=> Crotonoyl-CoA + H2O (R03026, EC 4.2.1.17). Catalysed by 3-hydroxyacyl-CoA dehydrogenase / enoyl-CoA hydratase / 3-hydroxybutyryl-CoA epimerase: SDY_2542; 3-hydroxyacyl-CoA dehydrogenase / enoyl-CoA hydratase / 3-hydroxybutyryl-CoA epimerase / enoyl-CoA isomerase: fadB (SDY_3899).
(S)-3-Hydroxybutanoyl-CoA <=> Acetoacetyl-CoA. (S)-3-Hydroxybutanoyl-CoA + NAD+ <=> Acetoacetyl-CoA + NADH + H+ (R01975, EC 1.1.1.35). Catalysed by 3-hydroxyacyl-CoA dehydrogenase / enoyl-CoA hydratase / 3-hydroxybutyryl-CoA epimerase: SDY_2542; 3-hydroxyacyl-CoA dehydrogenase / enoyl-CoA hydratase / 3-hydroxybutyryl-CoA epimerase / enoyl-CoA isomerase: fadB.
L-Lysine <=> D-Lysine (R00460, EC 5.1.1.10). Catalysed by amino-acid racemase: ygeA (SDY_3057).
2-Oxoadipate => (R)-2-Hydroxyglutarate. 2-Oxoadipate + Oxygen <=> (R)-2-Hydroxyglutarate + CO2 (R13011, EC 1.13.11.93). Catalysed by 2-oxoadipate dioxygenase/decarboxylase: SDY_1757.
(R)-2-Hydroxyglutarate <=> 2-Oxoglutarate (R13036, EC 1.1.-.-). Catalysed by (R)-2-hydroxyglutarate dehydrogenase: ydiJ (SDY_1675).
[Dihydrolipoyllysine-residue succinyltransferase] S-glutaryldihydrolipoyllysine => Glutaryl-CoA. Glutaryl-CoA + Enzyme N6-(dihydrolipoyl)lysine <=> CoA + [Dihydrolipoyllysine-residue succinyltransferase] S-glutaryldihydrolipoyllysine (R02571, EC 2.3.1.61). Catalysed by 2-oxoglutarate dehydrogenase E2 component (dihydrolipoamide succinyltransferase): sucB (SDY_0665).
Enzyme N6-(dihydrolipoyl)lysine => Enzyme N6-(lipoyl)lysine. Enzyme N6-(dihydrolipoyl)lysine + NAD+ <=> Enzyme N6-(lipoyl)lysine + NADH + H+ (R07618, EC 1.8.1.4). Catalysed by dihydrolipoyl dehydrogenase: lpdA (SDY_0146).
5-Aminopentanal => 5-Aminopentanoate. 5-Aminopentanal + NAD+ + H2O <=> 5-Aminopentanoate + NADH + H+ (R12215, EC 1.2.1.19). Catalysed by aminobutyraldehyde dehydrogenase: SDY_1730.
